One subsystem of iJB785 (BioModels BIOMD0000001083), a genome-scale metabolic model of an unnamed organism: 2 reactions and 2 genes.
The model assigns no subsystems; reactions are grouped by the KEGG pathway of their KEGG reaction, so a group may be only a fragment of its pathway.

1. 1-deoxy-D-xylulose 5-phosphate synthase, EC 2.2.1.7
   Glyceraldehyde 3-phosphate + H+ + Pyruvate => CO2 + 1-deoxy-D-xylulose 5-phosphate  (cytosol)
   Genes: SYNPCC7942_RS02195
   Rhea 12605, 12607; KEGG R05636; MetaNetX MNXR97831

2. Thiamine-phosphate kinase, EC 2.7.4.16
   ATP + Thiamin monophosphate => ADP + Thiamine diphosphate  (cytosol)
   Genes: SYNPCC7942_RS13045
   Rhea 15913, 15916; KEGG R00617; MetaNetX MNXR104907

Subsystem: Thiamine metabolism